Methionine and cysteine metabolism in Escherichia coli DEC11B
Subsystem of AGORA2 Escherichia coli DEC11B, a genome-scale metabolic model of Escherichia coli DEC11B, version 2.01. It holds 29 reactions and 39 genes.

1. homoserine O-succinyltransferase (HSST), EC 2.3.1.46
   L-homoserine + Succinyl-CoA => Coenzyme A + O-Succinyl-L-homoserine  (cytosol)
   Genes: 868187.3.4648.peg
   MetaNetX MNXR3051

2. O-succinylhomoserine lyase reversible (SHSL1r), EC 4.2.99.9
   L-cysteine + O-Succinyl-L-homoserine <=> L-cystathionine + proton + Succinate  (cytosol)
   Genes: WP_001298967.1 or BD59_RS03035
   MetaNetX MNXR15065

3. cystathionine b-lyase (CYSTL), EC 4.4.1.8
   L-cystathionine + Water => L-homocysteine + Ammonium + Pyruvate  (cytosol)
   Genes: 868187.3.3500_18.peg
   MetaNetX MNXR93712

4. Cystathionine Beta-Synthase (CYSTS), EC 4.2.1.22
   L-homocysteine + L-serine => L-cystathionine + Water  (cytosol)
   Genes: 868187.3.2781_5.peg or 868187.3.2787_7.peg
   Rhea 10115; KEGG R01290; MetaNetX MNXR97019

5. Methionine Synthase (METS), EC 2.1.1.13
   5-Methyltetrahydrofolate + L-homocysteine => proton + L-methionine + 5,6,7,8-Tetrahydrofolate  (cytosol)
   Genes: 868187.3.4655.peg
   Rhea 11175; KEGG R00946; MetaNetX MNXR101481

6. Methionine Adenosyltransferase (METAT), EC 2.5.1.6
   ATP + Water + L-methionine => S-Adenosyl-L-methionine + hydrogenphosphate + Diphosphate  (cytosol)
   Genes: BD59_RS08595
   Rhea 21083; KEGG R00177; MetaNetX MNXR101407

7. Methyltransferase (5MTHCYST), EC 2.1.1.-
   5 Methyltetrahydropteroyltri L glutamate + S-Adenosyl-L-homocysteine + proton <=> S-Adenosyl-L-methionine + Tetrahydropteroyltri L glutamate  (cytosol)
   Genes: BD59_RS03785
   MetaNetX MNXR29256

8. S-adenosyl-L-methionine:(S)-coclaurine-N-methyltransferase (AMETCMT)
   S-Adenosyl-L-methionine + (S)-Coclaurine <=> S-Adenosyl-L-homocysteine + proton + (S)-N-Methylcoclaurine  (cytosol)
   Genes: BD59_RS16475 or WP_001286554.1

9. S-adenosylhomocysteine nucleosidase reversible (AHCYSNS_r), EC 3.2.2.9
   S-Adenosyl-L-homocysteine + Water <=> Adenine + S-Ribosyl-L-homocysteine  (cytosol)
   Genes: BD59_RS23845 and BD59_RS23845
   MetaNetX MNXR579

10. S-ribosylhomocysteine cleavage enzyme (RHCCE), EC 4.4.1.21
   S-Ribosyl-L-homocysteine => 4,5-dihydroxy-2,3-pentanedione + L-homocysteine  (cytosol)
   Genes: WP_001130210.1 or BD59_RS10030
   MetaNetX MNXR4623

11. 5 methyltetrahydropteroyltriglutamate homocysteine S methyltransferase (MTHPTGHM), EC 2.1.1.14
   5 Methyltetrahydropteroyltri L glutamate + L-homocysteine => L-methionine + Tetrahydropteroyltri L glutamate  (cytosol)
   Genes: 868187.3.4419_18.peg
   MetaNetX MNXR7613

12. methionine g lyase (METGL), EC 4.4.1.11
   Water + L-methionine => 2-Oxobutanoate + Methanethiol + Ammonium  (cytosol)
   Genes: BD59_RS13630
   MetaNetX MNXR83302

13. O-succinylhomoserine lyase (elimination), reversible (SHSL4r), EC 4.2.99.9
   Water + O-Succinyl-L-homoserine <=> 2-Oxobutanoate + proton + Ammonium + Succinate  (cytosol)
   Genes: WP_001298967.1 or BD59_RS03035
   MetaNetX MNXR84197

14. L-methionine methanethiol-lyase (METML)
   L-methionine <=> 2-Aminobut-2-enoate + Methanethiol  (cytosol)
   Genes: BD59_RS13630

15. L-methionine-S-oxide reductase, reversible (METSOXR1r), EC 1.8.4.13, 1.8.4.14
   L-Methionine Sulfoxide + Reduced thioredoxin <=> Water + L-methionine + Oxidized thioredoxin  (cytosol)
   Genes: BD59_RS01480
   MetaNetX MNXR83306

16. cysteine synthase (Thiosulfate) (CYSS3r), EC 2.5.1.47
   O-Acetyl-L-serine + Reduced thioredoxin + thiosulfate(2-) <=> Acetate + L-cysteine + proton + Sulfite + Oxidized thioredoxin  (cytosol)
   Genes: BD59_RS11415
   MetaNetX MNXR82091

17. Cysteine Desulfhydrase (CYSDS), EC 4.4.1.1
   L-cysteine + Water => Hydrogen sulfide + Ammonium + Pyruvate  (cytosol)
   Genes: WP_001295517.1 or BD59_RS08135
   MetaNetX MNXR82085

18. cysteine synthase (CYSS), EC 2.5.1.47
   O-Acetyl-L-serine + Hydrogen sulfide => Acetate + L-cysteine + proton  (cytosol)
   Genes: 868187.3.2781_5.peg or 868187.3.2787_7.peg
   MetaNetX MNXR30965

19. Cysteine Transaminase (CYSTA), EC 2.6.1.1, 2.6.1.3
   2-Oxoglutarate + L-cysteine <=> L-glutamate + 3-mercaptopyruvate  (cytosol)
   Genes: WP_000612044.1
   KEGG R00896; MetaNetX MNXR96990

20. 2-keto-4-methylthiobutyrate transamination (UNK3), EC 2.6.1.5, 2.6.1.57
   2-keto-4-methylthiobutyrate + L-glutamate => 2-Oxoglutarate + L-methionine  (cytosol)
   Genes: BD59_RS21830
   KEGG R07396; MetaNetX MNXR95923

21. 3-Mercaptopyruvate:Cyanide Sulfurtransferase (HMR_6515), EC 2.8.1.2
   3-mercaptopyruvate + Sulfite => Pyruvate + thiosulfate(2-)  (cytosol)
   Genes: WP_000951213.1 or BD59_RS20680
   Rhea 21743; KEGG R03105

22. 3-sulfolactate bisulfite-lyase (SLBSL)
   3-Sulfolactate <=> proton + Pyruvate + Sulfite  (cytosol)
   Genes: BD59_RS15405 or WP_001237796.1

23. 3-Mercaptolactate:NAD+ Oxidoreductase (MCLOR), EC 1.1.1.27
   3-Mercaptolactate + Nicotinamide adenine dinucleotide <=> proton + 3-mercaptopyruvate + Nicotinamide adenine dinucleotide - reduced  (cytosol)
   Genes: BD59_RS04865
   MetaNetX MNXR69411

24. 3-Mercaptopyruvate Sulfurtransferase (MCPST), EC 2.8.1.2
   hydrogen cyanide + 3-mercaptopyruvate => proton + Pyruvate + thiocyanate  (cytosol)
   Genes: WP_000951213.1 or BD59_RS20680
   KEGG R03106; MetaNetX MNXR101422

25. O-Acetyl-L-homoserine succinate-lyase (adding cysteine) (METB1), EC 2.5.1.48
   O-Acetyl-L-homoserine + L-cysteine => Acetate + L-cystathionine + proton  (cytosol)
   Genes: 868187.3.4581.peg
   MetaNetX MNXR79604

26. S-adenosyl-L-methionine:S-adenosyl-L-methionine 3-amino-3-carboxypropyltransferase (AMTH3A3CPT)
   3 S-Adenosyl-L-methionine <=> 3 5-Methylthioadenosine + 4 proton + Nicotianamine  (cytosol)
   Genes: BD59_RS11415

27. RE3009C
   Phosphoadenosine phosphosulfate + Reduced thioredoxin => 2 proton + adenosine 3,5-bismonophosphate(4-) + Sulfite + Oxidized thioredoxin  (cytosol)
   Genes: (BD59_RS09625 and unknown gene) or (WP_000534648.1 or WP_000213028.1 or WP_000526490.1)
   MetaNetX MNXR83571

28. Serine acetyltransferase (EC 2.3.1.30) (SERATi)
   Acetyl-CoA + L-serine => O-Acetyl-L-serine + Coenzyme A  (cytosol)
   Genes: 868187.3.295_4.peg or 868187.3.4205_1.peg
   MetaNetX MNXR4808

29. L-Serine Ammonia-Lyase Ec:4.3.1.17 (r0060)
   L-serine => Ammonium + Pyruvate  (cytosol)
   Genes: WP_000624298.1 or WP_000622115.1 or ((BD59_RS07275 or BD59_RS14415 or BD59_RS09455) and (BD59_RS14415 or BD59_RS07275 or BD59_RS09455))
   MetaNetX MNXR84190

Genes: BD59_RS03785, BD59_RS23845, BD59_RS16475, WP_001286554.1, BD59_RS11415, WP_001295517.1, BD59_RS08135, 868187.3.2781_5.peg, 868187.3.2787_7.peg, WP_000612044.1, 868187.3.3500_18.peg, WP_000951213.1, BD59_RS20680, 868187.3.4648.peg, BD59_RS04865, BD59_RS08595, 868187.3.4581.peg, BD59_RS13630, 868187.3.4655.peg, BD59_RS01480, 868187.3.4419_18.peg, BD59_RS09625, WP_000534648.1, WP_000213028.1, WP_000526490.1, WP_001130210.1, BD59_RS10030, 868187.3.295_4.peg, 868187.3.4205_1.peg, WP_001298967.1, BD59_RS03035, BD59_RS15405, WP_001237796.1, BD59_RS21830, WP_000624298.1, WP_000622115.1, BD59_RS07275, BD59_RS14415, BD59_RS09455